One subsystem of mergedModel (LewisLabUCSD/celegans_reconciliation), a genome-scale metabolic model of Caenorhabditis elegans: 11 reactions and 23 genes.

reaction | equation | compartment | EC | gene rule | PMID
RXN909 20 n | Propionate (n-C3:0) + ATP + CoA → Diphosphate + H+ + AMP + Propanoyl-CoA | nucleus | - | acs-19 [WBGene00007969] | -
PROPCOASYN RXN n | FADH2 + Propenoyl-CoA ⇌ H+ + FAD + Propanoyl-CoA | nucleus | - | (acox-1.6 [WBGene00010336]) or (F25C8.1 [WBGene00009104]) or (acox-3 [WBGene00019060]) or (Y76B12C.6 [WBGene00022300]) or (acox-1.5 [WBGene00008167]) or (F54D5.7 [WBGene00010052]) or (acox-1.4 [WBGene00008567]) or (acox-1.3 [WBGene00008566]) or (acox-1.2 [WBGene00008565]) or (acdh-4 [WBGene00020419]) | -
RXN909 20 c | Propionate (n-C3:0) + ATP + CoA → Diphosphate + H+ + AMP + Propanoyl-CoA | cytosol | - | acs-19 [WBGene00007969] | -
PROPCOASYN RXN c | FADH2 + Propenoyl-CoA ⇌ H+ + FAD + Propanoyl-CoA | cytosol | - | (acox-1.6 [WBGene00010336]) or (F25C8.1 [WBGene00009104]) or (acds-10 [WBGene00019599]) or (acox-3 [WBGene00019060]) or (ivd-1 [WBGene00015326]) or (Y76B12C.6 [WBGene00022300]) or (acox-1.5 [WBGene00008167]) or (F54D5.7 [WBGene00010052]) or (acdh-8 [WBGene00019406]) or (acdh-9 [WBGene00017874]) or (acox-1.4 [WBGene00008567]) or (acox-1.3 [WBGene00008566]) or (acox-1.2 [WBGene00008565]) or (acdh-5 [WBGene00016491]) or (acdh-4 [WBGene00020419]) | -
3-hydroxypropionate dehydrogenase | NAD+ + 3-Hydroxypropanoate → H+ + NADH + Malonate semialdehyde | cytosol | 1.1.1.59 | - | -
APAT2 m | 2-Oxoglutarate + Beta-alanine ⇌ Malonate semialdehyde + L-glutamate | mitochondrion | - | gta-1 [WBGene00001794] | -
3HPCOAHYD n | H2O + 3-Hydroxypropionyl-CoA → 3-Hydroxypropanoate + H+ + CoA | nucleus | 3.1.2.4 | hach-1 [WBGene00017301] | -
PRPNCOAHYD c | H2O + Propenoyl-CoA ⇌ 3-Hydroxypropionyl-CoA | cytosol | - | ech-1.1 [ech-1] | -
PRPNCOAHYD m | H2O + Propenoyl-CoA ⇌ 3-Hydroxypropionyl-CoA | mitochondrion | - | ech-1.1 [ech-1] | -
3HPCOAHYD m | H2O + 3-Hydroxypropionyl-CoA → 3-Hydroxypropanoate + H+ + CoA | mitochondrion | 3.1.2.4 | hach-1 [WBGene00017301] | -
PROPCOASYN RXN m | FADH2 + Propenoyl-CoA ⇌ H+ + FAD + Propanoyl-CoA | mitochondrion | - | (acdh-7 [WBGene00020812]) or (acdh-10 [WBGene00020366]) or (ivd-1 [WBGene00015326]) or (Y76B12C.6 [WBGene00022300]) or (acdh-6 [WBGene00015335]) or (F54D5.7 [WBGene00010052]) or (acdh-8 [WBGene00019406]) or (acdh-9 [WBGene00017874]) or (acox-1.4 [WBGene00008567]) or (acdh-5 [WBGene00016491]) or (acdh-3 [WBGene00019433]) | -

Subsystem: beta-alanine biosynthesis II